HOT1A3_carveme_annotations_gapfill_model_SEED_model (wosnat/HOT1A3-model): Synthesis and degradation of ketone bodies
Organism: an organism or community that the file does not name
3 reactions and 4 genes.
The model file names no subsystems; reactions are grouped by the subsystem or pathway that their identifiers have in BiGG, VMH, KEGG or MetaCyc, so a group may be only a fragment of its pathway.

- NAD + (R)-3-Hydroxybutanoate <=> NADH + H+ + Acetoacetate in the cytosol_0. 3 Hydroxybutanoate NAD plus oxidoreductase (EC 1.1.1.30), encoded by ACZ81_RS07005.
- Succinyl-CoA + Acetoacetate <=> Succinate + Acetoacetyl-CoA in the cytosol_0. succinyl CoA acetoacetate CoA transferase (EC 2.8.3.5), encoded by ACZ81_RS10090 or ACZ81_RS10085.
- HMG-CoA <=> Acetyl-CoA + Acetoacetate in the cytosol_0. S 3 hydroxy 3 methylglutaryl CoA acetoacetate lyase acetyl CoA forming (EC 4.1.3.4), encoded by ACZ81_RS08250.